One subsystem of Vo2023 - M. maripaludis S2 constraint-based metabolic model (zoey-rw/soil_microbe_GEMs), a genome-scale metabolic model of an organism or community that the file does not name: 13 reactions and 10 genes.

1. L-Aspartate:2-oxoglutarate aminotransferase, EC 2.6.1.1
   L-Aspartate + 2-Oxoglutarate <=> Oxaloacetate + L-Glutamate  (unknownCompartment1)
   Genes: MMP1396 or MMP1216 or MMP1072 or MMP0391 or MMP1527

2. L-Tyrosine:2-oxoglutarate aminotransferase, EC 2.6.1.1, 2.6.1.9, 2.6.1.5, 2.6.1.57
   2-Oxoglutarate + L-Tyrosine <=> L-Glutamate + p-hydroxyphenylpyruvate  (unknownCompartment1)
   Genes: (MMP0315 and MMP0316) or (MMP0713 and MMP0714)

3. L-Isoleucine:2-oxoglutarate aminotransferase, EC 2.6.1.42
   2-Oxoglutarate + L-Isoleucine <=> L-Glutamate + 3MOP  (unknownCompartment1)
   Genes: MMP0132

4. L-Valine:2-oxoglutarate aminotransferase, EC 2.6.1.42, 2.6.1.6
   2-Oxoglutarate + L-Valine <=> 3-Methyl-2-oxobutanoate + L-Glutamate  (unknownCompartment1)
   Genes: MMP0132

5. L-Phenylalanine:2-oxoglutarate aminotransferase, EC 2.6.1.1, 2.6.1.9, 2.6.1.5, 2.6.1.57, 2.6.1.58
   2-Oxoglutarate + L-Phenylalanine <=> L-Glutamate + Phenylpyruvate  (unknownCompartment1)
   Genes: (MMP0315 and MMP0316) or (MMP0713 and MMP0714)

6. 4-Hydroxy-L-glutamate:2-oxoglutarate aminotransferase, EC 2.6.1.23
   2-Oxoglutarate + 4-Hydroxy-L-glutamate <=> L-Glutamate + 4-Hydroxy-2-oxoglutarate  (unknownCompartment1)
   Genes: MMP1396 or MMP1216 or MMP1072

7. L-Tryptophan:2-oxoglutarate aminotransferase, EC 2.6.1.27
   2-Oxoglutarate + L-Tryptophan <=> L-Glutamate + Indolepyruvate  (unknownCompartment1)
   Genes: (MMP0315 and MMP0316) or (MMP0713 and MMP0714)

8. indolepyruvate ferredoxin oxidoreductase
   CoA + Oxidizedferredoxin + Indolepyruvate <=> H+ + CO2 + Reducedferredoxin + S-2-(Indol-3-yl)acetyl-CoA  (unknownCompartment1)
   Genes: (MMP0315 and MMP0316) or (MMP0713 and MMP0714)

9. Hydroxyphenylpyruvate ferredoxin oxidoreductase
   CoA + Oxidizedferredoxin + p-hydroxyphenylpyruvate <=> H+ + CO2 + Reducedferredoxin + 4-Hydroxyphenylacetyl-CoA  (unknownCompartment1)
   Genes: (MMP0315 and MMP0316) or (MMP0713 and MMP0714)

10. Phenylpyruvate ferredoxin oxidoreductase
   CoA + Oxidizedferredoxin + Phenylpyruvate <=> H+ + CO2 + Reducedferredoxin + Phenylacetyl-CoA  (unknownCompartment1)
   Genes: (MMP0315 and MMP0316) or (MMP0713 and MMP0714)

11. Indoleacetate:CoA ligase
   H+ + CoA + ATP + Indoleacetate => PPi + AMP + S-2-(Indol-3-yl)acetyl-CoA  (unknownCompartment1)
   Genes: (MMP0315 and MMP0316) or (MMP0713 and MMP0714)

12. 4-Hydroxyphenylacetate:CoA ligase (AMP-forming), EC 6.2.1.30, 6.2.1.-
   H+ + CoA + ATP + 4-Hydroxyphenylacetate => PPi + AMP + 4-Hydroxyphenylacetyl-CoA  (unknownCompartment1)
   Genes: (MMP0315 and MMP0316) or (MMP0713 and MMP0714)

13. Phenylacetate:CoA ligase, EC 6.2.1.30
   CoA + ATP + PACT => PPi + AMP + Phenylacetyl-CoA  (unknownCompartment1)
   Genes: (MMP0315 and MMP0316) or (MMP0713 and MMP0714)

Genes: MMP1396, MMP1216, MMP1072, MMP0391, MMP1527, MMP0315, MMP0316, MMP0713, MMP0714, MMP0132

Subsystem: Amino Acid Biosynthesis